One subsystem of phaeogem Ectocarpus sp2 MALE, a genome-scale metabolic model of Ectocarpus: 7 reactions and 7 genes.

reaction | equation | compartment | EC | gene rule | PMID
1-(5-Phospho-D-ribosyl)-ATP:pyrophosphate phosphoribosyl-transferase | 1-(5-phospho-β-D-ribosyl)-ATP + diphosphate <-> ATP + 5-phospho-α-D-ribose 1-diphosphate | cytosol | - | Ecto_sp2_M_contig11370_1058_1 | -
5-Amino-2-oxopentanoate:2-oxoglutarate aminotransferase | L-histidinol phosphate + 2-oxoglutarate <-> 3-(imidazol-4-yl)-2-oxopropyl phosphate + L-glutamate | cytosol | - | Ecto_sp2_M_contig734_14354_1 | -
Phosphoribosyl-ATP pyrophosphohydrolase | 1-(5-phospho-β-D-ribosyl)-ATP + H2O -> 1-(5-phospho-β-D-ribosyl)-AMP + diphosphate + H+ | cytosol | - | Ecto_sp2_M_contig7612_14629_1 | -
1-(5-phospho-D-ribosyl)-AMP 1,6-hydrolase | 1-(5-phospho-β-D-ribosyl)-AMP + H2O -> 1-(5-phospho-β-D-ribosyl)-5-[(5-phosphoribosylamino)methylideneamino]imidazole-4-carboxamide | cytosol | - | Ecto_sp2_M_contig7612_14629_1 | -
N-(5'-Phospho-D-ribosylformimino)-5-amino-1- | 1-(5-phospho-β-D-ribosyl)-5-[(5-phosphoribosylamino)methylideneamino]imidazole-4-carboxamide -> phosphoribulosylformimino-AICAR-phosphate | cytosol | - | (Ecto_sp2_M_contig734_14354_1) or (Ecto_sp2_M_contig2143_5955_1) | -
imidazoleglycerol-phosphate synthase | phosphoribulosylformimino-AICAR-phosphate + L-glutamine -> H+ + L-glutamate + D-erythro-1-(imidazol-4-yl)-glycerol 3-phosphate + 5-amino-1-(5-phospho-D-ribosyl)imidazole-4-carboxamide | cytosol | - | (Ecto_sp2_M_contig584_12553_1) or (Ecto_sp2_M_contig584_12553_1 and Ecto_sp2_M_contig16886_4259_1) or (Ecto_sp2_M_contig2143_5955_1) or (Ecto_sp2_M_contig16886_4259_1) | -
D-erythro-1-(Imidazol-4-yl)glycerol 3-phosphate hydro-lyase | D-erythro-1-(imidazol-4-yl)-glycerol 3-phosphate -> 3-(imidazol-4-yl)-2-oxopropyl phosphate + H2O | cytosol | - | Ecto_sp2_M_contig3970_9868_1 | -

Subsystem: L-histidine biosynthesis